Starch and sucrose metabolism in Staphylococcus cohnii hu-01
Subsystem of AGORA 1.03 Staphylococcus cohnii hu-01, a genome-scale metabolic model of Staphylococcus cohnii hu-01. It holds 18 reactions and 12 genes.

- cellobiose + H2O => 2 D-glucose in the cytosol. 1,4-beta-D-Glucan glucohydrolase (EC 3.2.1.21, 3.2.1.74), encoded by g.213837.CDS.1331.
- H2O + alpha-Methyl-D-glucoside <=> D-glucose + methanol in the cytosol. beta-glucosidase (methyl-alpha-D-glucoside), encoded by g.213837.CDS.1331.
- H2O + beta-Methylglucoside <=> D-glucose + methanol in the cytosol. beta-glucosidase, encoded by g.213837.CDS.1331.
- cellobiose + H2O <=> 2 beta D-glucose in the cytosol. 1,4-beta-D-Glucan glucohydrolase, reversible, encoded by g.213837.CDS.1331.
- Dextrin + 5 H2O => 6 D-glucose in the cytosol. Maltodextrin glucosidase (dextrin), encoded by g.213837.CDS.3270.
- ADP alpha-D-glucoside(2-) => ADP + Glycogen + H+ in the cytosol. glycogen synthase (ADPGlc) (EC 2.4.1.21), encoded by g.213837.CDS.773.
- Glycogen + phosphate => D-Glucose 1-phosphate in the cytosol. glycogen phosphorylase, encoded by g.213837.CDS.921.
- 3-Phospho-D-glyceroyl phosphate + D-Glucose 1-phosphate <=> 3-Phospho-D-glycerate + Alpha-D-Glucose 1,6-bisphosphate in the cytosol. 3 phospho D glyceroyl phosphate alpha D glucose 1 phosphate 6 phosphotransferase, encoded by g.213837.CDS.4001.
- CTP + D-Glucose 1-phosphate + H+ <=> CDPglucose + Diphosphate in the cytosol. Glucose-1-phosphate cytidylyltransferase (EC 2.7.7.33), encoded by g.213837.CDS.3753 or g.213837.CDS.2091.
- H2O + Isomaltose, Brachiose => 2 D-glucose in the cytosol. Isomaltose 6-alpha-D-glucanohydrolase, encoded by g.213837.CDS.3270.
- H2O + maltoheptaose => D-glucose + Maltohexaose in the cytosol. Maltodextrin glucosidase (maltoheptaose) (EC 3.2.1.20), encoded by g.213837.CDS.3270.
- H2O + Maltohexaose => D-glucose + maltopentaose in the cytosol. Maltodextrin glucosidase (maltohexaose) (EC 3.2.1.20), encoded by g.213837.CDS.3270.
- H2O + maltopentaose => D-glucose + Maltotetraose in the cytosol. Maltodextrin glucosidase (maltopentaose) (EC 3.2.1.20, 3.2.1.74), encoded by g.213837.CDS.3270.
- H2O + Maltotetraose => D-glucose + maltotriose in the cytosol. Maltodextrin glucosidase (maltotetraose), encoded by g.213837.CDS.3270.
- H2O + maltotriose => D-glucose + Maltose in the cytosol. Maltodextrin Glucosidase (Maltotriose) (EC 3.2.1.20), encoded by g.213837.CDS.3270.
- H2O + Maltose => 2 D-glucose in the cytosol. Alpha-Glucosidase (EC 3.2.1.20), encoded by g.213837.CDS.3270 or g.213837.CDS.3194.
- Acetyl-CoA + Maltose <=> Acetyl-maltose + CoA in the cytosol. maltose O-acetyltransferase (EC 2.3.1.79), encoded by g.213837.CDS.4361 or (g.213837.CDS.4226 or g.213837.CDS.1305).
- H2O + alpha,alpha-Trehalose 6-phosphate => D-Glucose 6-phosphate + D-glucose in the cytosol. trehalose-6-phosphate hydrolase (EC 3.2.1.122, 3.2.1.93), encoded by g.213837.CDS.3815.

Genes: g.213837.CDS.1331, g.213837.CDS.3270, g.213837.CDS.4001, g.213837.CDS.3753, g.213837.CDS.2091, g.213837.CDS.921, g.213837.CDS.773, g.213837.CDS.3194, g.213837.CDS.4361, g.213837.CDS.4226, g.213837.CDS.1305, g.213837.CDS.3815